De Novo Triacylglycerol Biosynthesis TG(24:1(15Z)/22:5(4Z,7Z,10Z,13Z,16Z)/18:2(9Z,12Z)) (PW174501)

Organism: Rattus norvegicus
Category: Metabolic
Propagated by homology from PW024913

Description
A triglyceride (TG, triacylglycerol, TAG, or triacylglyceride) is an ester derived from glycerol and three fatty acids. Triglycerides are the main constituents of body fat in humans and other animals, as well as vegetable fat. They are also present in the blood to enable the bidirectional transference of adipose fat and blood glucose from the liver, and are a major component of human skin oils. (Wikipedia) De novo biosynthesis of triglycerides is also known as the phosphatidic acid pathway, and it is mainly associated with the liver and adipose tissue. All membrane-localized enzymes are coloured dark green in the image. First, dihydroxyacetone phosphate (or glycerone phosphate) from glycolysis is used by the cytosolic enzyme glycerol-3-phosphate dehydrogenase [NAD(+)] to synthesize sn-glycerol 3-phosphate. Second, the mitochondrial outer membrane enzyme glycerol-3-phosphate acyltransferase esterifies an acyl-group to the sn-1 position of sn-glycerol 3-phosphate to form 1-acyl-sn-glycerol 3-phosphate (lysophosphatidic acid or LPA). The next three steps are localized to the endoplasmic reticulum membrane. The enzyme 1-acyl-sn-glycerol-3-phosphate acyltransferase converts LPA into phosphatidic acid (1,2-diacyl-sn-glycerol 3-phosphate) by esterifying an acyl-group to the sn-2 position of the glycerol backbone. Next, magnesium-dependent phosphatidate phosphatase catalyzes the conversion of phosphatidic acid into diacylglycerol. Last, the enzyme diacylglycerol O-acyltransferase synthesizes triacylglycerol from diacylglycerol and a fatty acyl-CoA.

Proteins
Glycerol-3-phosphate dehydrogenase [NAD(+)], cytoplasmic (Gpd1, Q5I0F4)

Metabolites
Coenzyme A; DG(24:1(15Z)/22:5(4Z,7Z,10Z,13Z,16Z)/0:0); Dihydroxyacetone phosphate; Glycerol 3-phosphate; Hydrogen Ion; Linoleoyl-CoA; LysoPA(24:1(15Z)/0:0); NAD; NADH; Nervonoyl-CoA; Osbondoyl-CoA; PA(24:1(15Z)/22:5(4Z,7Z,10Z,13Z,16Z)); Phosphate; TG(24:1(15Z)/22:5(4Z,7Z,10Z,13Z,16Z)/18:2(9Z,12Z)); Water

Reactions among these elements
1. Dihydroxyacetone phosphate + NADH => Glycerol 3-phosphate + NAD; catalyst: Glycerol-3-phosphate dehydrogenase [NAD(+)], cytoplasmic
2. Nervonoyl-CoA + Glycerol 3-phosphate => Coenzyme A + LysoPA(24:1(15Z)/0:0); catalyst: Glycerol-3-phosphate acyltransferase (Gpat2)
3. LysoPA(24:1(15Z)/0:0) + Osbondoyl-CoA => Coenzyme A + PA(24:1(15Z)/22:5(4Z,7Z,10Z,13Z,16Z)); catalyst: 1-Acyl-sn-glycerol-3-phosphate acyltransferase
4. PA(24:1(15Z)/22:5(4Z,7Z,10Z,13Z,16Z)) + Water => DG(24:1(15Z)/22:5(4Z,7Z,10Z,13Z,16Z)/0:0) + Phosphate; catalyst: Phosphatidate phosphatase
5. DG(24:1(15Z)/22:5(4Z,7Z,10Z,13Z,16Z)/0:0) + Linoleoyl-CoA => TG(24:1(15Z)/22:5(4Z,7Z,10Z,13Z,16Z)/18:2(9Z,12Z)) + Coenzyme A; catalyst: Diacylglycerol O-acyltransferase